Biosynthesis of amino acids - Shewanella polaris
KEGG pathway spol01230
Organism: Shewanella polaris (Prokaryotes > Bacteria > other Gammaproteobacteria > Shewanella)
The steps and any description are KEGG's general ones. This genome's genes are matched to them by orthology.
Class: Pathway map

Valine/isoleucine biosynthesis, pyruvate => valine / 2-oxobutanoate => isoleucine (module M00019, complete in this genome)
1. Pyruvate => (S)-2-Acetolactate. (S)-2-Acetolactate + CO2 <=> 2 Pyruvate (R00226, EC 2.2.1.6). Catalysed by acetolactate synthase I/II/III large subunit: FH971_01980, FH971_08290; acetolactate synthase I/III small subunit: ilvN (FH971_08285); acetolactate synthase II small subunit: ilvM (FH971_01985).
2. (S)-2-Acetolactate <=> 3-Hydroxy-3-methyl-2-oxobutanoic acid (R05071, EC 1.1.1.86). Catalysed by ketol-acid reductoisomerase: ilvC (FH971_01970).
3. 3-Hydroxy-3-methyl-2-oxobutanoic acid => (R)-2,3-Dihydroxy-3-methylbutanoate. (R)-2,3-Dihydroxy-3-methylbutanoate + NADP+ <=> 3-Hydroxy-3-methyl-2-oxobutanoic acid + NADPH + H+ (R04440, EC 1.1.1.86). Catalysed by ketol-acid reductoisomerase: ilvC.
- Alternative to steps 2-3: (S)-2-Acetolactate => (R)-2,3-Dihydroxy-3-methylbutanoate. (R)-2,3-Dihydroxy-3-methylbutanoate + NADP+ <=> (S)-2-Acetolactate + NADPH + H+ (R04439, EC 1.1.1.86). Catalysed by ketol-acid reductoisomerase: ilvC.
4. (R)-2,3-Dihydroxy-3-methylbutanoate => 3-Methyl-2-oxobutanoic acid. (R)-2,3-Dihydroxy-3-methylbutanoate <=> 3-Methyl-2-oxobutanoic acid + H2O (R04441, EC 4.2.1.9). Catalysed by dihydroxy-acid dehydratase: ilvD (FH971_01990).
5. 3-Methyl-2-oxobutanoic acid <=> L-Valine. L-Valine + 2-Oxoglutarate <=> 3-Methyl-2-oxobutanoic acid + L-Glutamate (R01214, EC 2.6.1.42). Catalysed by branched-chain amino acid aminotransferase: FH971_01935.
6. New starting compound: 2-Oxobutanoate => (S)-2-Aceto-2-hydroxybutanoate. Pyruvate + 2-Oxobutanoate <=> (S)-2-Aceto-2-hydroxybutanoate + CO2 (R08648, EC 2.2.1.6). Catalysed by acetolactate synthase I/II/III large subunit: FH971_01980, FH971_08290; acetolactate synthase I/III small subunit: ilvN; acetolactate synthase II small subunit: ilvM.
7. (S)-2-Aceto-2-hydroxybutanoate <=> (R)-3-Hydroxy-3-methyl-2-oxopentanoate (R05069, EC 1.1.1.86). Catalysed by ketol-acid reductoisomerase: ilvC.
8. (R)-3-Hydroxy-3-methyl-2-oxopentanoate => (R)-2,3-Dihydroxy-3-methylpentanoate. (R)-2,3-Dihydroxy-3-methylpentanoate + NADP+ <=> (R)-3-Hydroxy-3-methyl-2-oxopentanoate + NADPH + H+ (R05068, EC 1.1.1.86). Catalysed by ketol-acid reductoisomerase: ilvC.
9. (R)-2,3-Dihydroxy-3-methylpentanoate => (S)-3-Methyl-2-oxopentanoic acid. (R)-2,3-Dihydroxy-3-methylpentanoate <=> (S)-3-Methyl-2-oxopentanoic acid + H2O (R05070, EC 4.2.1.9). Catalysed by dihydroxy-acid dehydratase: ilvD.
10. (S)-3-Methyl-2-oxopentanoic acid <=> L-Isoleucine. L-Isoleucine + 2-Oxoglutarate <=> (S)-3-Methyl-2-oxopentanoic acid + L-Glutamate (R02199, EC 2.6.1.42). Catalysed by branched-chain amino acid aminotransferase: FH971_01935.

Lysine biosynthesis, succinyl-DAP pathway, aspartate => lysine (module M00016, complete in this genome)
1. L-Aspartate => 4-Phospho-L-aspartate. ATP + L-Aspartate <=> ADP + 4-Phospho-L-aspartate (R00480, EC 2.7.2.4). Catalysed by aspartate kinase: lysC (FH971_02565); bifunctional aspartokinase / homoserine dehydrogenase 1: thrA (FH971_05255); bifunctional aspartokinase / homoserine dehydrogenase 2: FH971_17880.
2. 4-Phospho-L-aspartate => L-Aspartate 4-semialdehyde. L-Aspartate 4-semialdehyde + Orthophosphate + NADP+ <=> 4-Phospho-L-aspartate + NADPH + H+ (R02291, EC 1.2.1.11). Catalysed by aspartate-semialdehyde dehydrogenase: FH971_12690.
3. L-Aspartate 4-semialdehyde => (2S,4S)-4-Hydroxy-2,3,4,5-tetrahydrodipicolinate. L-Aspartate 4-semialdehyde + Pyruvate <=> (2S,4S)-4-Hydroxy-2,3,4,5-tetrahydrodipicolinate + H2O (R10147, EC 4.3.3.7). Catalysed by 4-hydroxy-tetrahydrodipicolinate synthase: FH971_10660.
4. (2S,4S)-4-Hydroxy-2,3,4,5-tetrahydrodipicolinate => 2,3,4,5-Tetrahydrodipicolinate. 2,3,4,5-Tetrahydrodipicolinate + NAD+ + H2O <=> (2S,4S)-4-Hydroxy-2,3,4,5-tetrahydrodipicolinate + NADH + H+ (R04198, EC 1.17.1.8). Catalysed by 4-hydroxy-tetrahydrodipicolinate reductase: dapB (FH971_15185). Alternatively: 2,3,4,5-Tetrahydrodipicolinate + NADP+ + H2O <=> (2S,4S)-4-Hydroxy-2,3,4,5-tetrahydrodipicolinate + NADPH + H+ (R04199, EC 1.17.1.8). Catalysed by 4-hydroxy-tetrahydrodipicolinate reductase: dapB.
5. 2,3,4,5-Tetrahydrodipicolinate => N-Succinyl-2-L-amino-6-oxoheptanedioate. Succinyl-CoA + 2,3,4,5-Tetrahydrodipicolinate + H2O <=> CoA + N-Succinyl-2-L-amino-6-oxoheptanedioate (R04365, EC 2.3.1.117). Catalysed by 2,3,4,5-tetrahydropyridine-2,6-dicarboxylate N-succinyltransferase: dapD (FH971_13330).
6. N-Succinyl-2-L-amino-6-oxoheptanedioate => N-Succinyl-LL-2,6-diaminoheptanedioate. N-Succinyl-LL-2,6-diaminoheptanedioate + 2-Oxoglutarate <=> N-Succinyl-2-L-amino-6-oxoheptanedioate + L-Glutamate (R04475, EC 2.6.1.17). Catalysed by acetylornithine/N-succinyldiaminopimelate aminotransferase: FH971_17125.
7. N-Succinyl-LL-2,6-diaminoheptanedioate => LL-2,6-Diaminoheptanedioate. N-Succinyl-LL-2,6-diaminoheptanedioate + H2O <=> Succinate + LL-2,6-Diaminoheptanedioate (R02734, EC 3.5.1.18). Catalysed by succinyl-diaminopimelate desuccinylase: dapE (FH971_08685).
8. LL-2,6-Diaminoheptanedioate <=> meso-2,6-Diaminoheptanedioate (R02735, EC 5.1.1.7). Catalysed by diaminopimelate epimerase: dapF (FH971_02140).
9. meso-2,6-Diaminoheptanedioate => L-Lysine. meso-2,6-Diaminoheptanedioate <=> L-Lysine + CO2 (R00451, EC 4.1.1.20). Catalysed by diaminopimelate decarboxylase: lysA (FH971_02135).

Methionine biosynthesis, aspartate => homoserine => methionine (module M00017, complete in this genome)
1. L-Aspartate => 4-Phospho-L-aspartate. Reaction R00480 (lysC, thrA, FH971_17880), as in step 1 of module M00016.
2. 4-Phospho-L-aspartate => L-Aspartate 4-semialdehyde. Reaction R02291 (FH971_12690), as in step 2 of module M00016.
3. L-Aspartate 4-semialdehyde => L-Homoserine. L-Homoserine + NAD+ <=> L-Aspartate 4-semialdehyde + NADH + H+ (R01773, EC 1.1.1.3). Catalysed by bifunctional aspartokinase / homoserine dehydrogenase 1: thrA; bifunctional aspartokinase / homoserine dehydrogenase 2: FH971_17880. Alternatively: L-Homoserine + NADP+ <=> L-Aspartate 4-semialdehyde + NADPH + H+ (R01775, EC 1.1.1.3). Catalysed by bifunctional aspartokinase / homoserine dehydrogenase 1: thrA; bifunctional aspartokinase / homoserine dehydrogenase 2: FH971_17880.
4. L-Homoserine => O-Succinyl-L-homoserine. Succinyl-CoA + L-Homoserine <=> CoA + O-Succinyl-L-homoserine (R01777, EC 2.3.1.46). Catalysed by homoserine O-succinyltransferase/O-acetyltransferase: metA (FH971_12990).
5. O-Succinyl-L-homoserine => L-Cystathionine. O-Succinyl-L-homoserine + L-Cysteine <=> L-Cystathionine + Succinate (R03260, EC 2.5.1.48). Catalysed by cystathionine gamma-synthase: metB (FH971_17885).
6. From the product of step 3: L-Homoserine => O-Phospho-L-homoserine. ATP + L-Homoserine <=> ADP + O-Phospho-L-homoserine (R01771, EC 2.7.1.39). Catalysed by homoserine kinase: thrB (FH971_05260).
7. O-Phospho-L-homoserine => L-Cystathionine. Reaction R13363. No gene is listed for this step.
8. L-Cystathionine => L-Homocysteine. L-Cystathionine + H2O <=> L-Homocysteine + Ammonia + Pyruvate (R01286, EC 4.4.1.13). Catalysed by cysteine-S-conjugate beta-lyase: FH971_08255.
9. L-Homocysteine => L-Methionine. 5-Methyltetrahydrofolate + L-Homocysteine <=> Tetrahydrofolate + L-Methionine (R00946, EC 2.1.1.13). Catalysed by 5-methyltetrahydrofolate--homocysteine methyltransferase: metH (FH971_15685). Alternatively: 5-Methyltetrahydropteroyltri-L-glutamate + L-Homocysteine <=> Tetrahydropteroyltri-L-glutamate + L-Methionine (R04405, EC 2.1.1.14). Catalysed by 5-methyltetrahydropteroyltriglutamate--homocysteine methyltransferase: metE (FH971_15865).

Histidine biosynthesis, PRPP => histidine (module M00026, complete in this genome)
1. 5-Phospho-alpha-D-ribose 1-diphosphate => 1-(5-Phospho-D-ribosyl)-ATP. 1-(5-Phospho-D-ribosyl)-ATP + Diphosphate <=> ATP + 5-Phospho-alpha-D-ribose 1-diphosphate (R01071, EC 2.4.2.17). Catalysed by ATP phosphoribosyltransferase: hisG (FH971_08475).
2. 1-(5-Phospho-D-ribosyl)-ATP => Phosphoribosyl-AMP. 1-(5-Phospho-D-ribosyl)-ATP + H2O <=> Phosphoribosyl-AMP + Diphosphate (R04035, EC 3.6.1.31). Catalysed by phosphoribosyl-AMP cyclohydrolase / phosphoribosyl-ATP pyrophosphohydrolase: FH971_08440.
3. Phosphoribosyl-AMP => 5-(5-Phospho-D-ribosylaminoformimino)-1-(5-phosphoribosyl)-imidazole-4-carboxamide. Phosphoribosyl-AMP + H2O <=> 5-(5-Phospho-D-ribosylaminoformimino)-1-(5-phosphoribosyl)-imidazole-4-carboxamide (R04037, EC 3.5.4.19). Catalysed by phosphoribosyl-AMP cyclohydrolase / phosphoribosyl-ATP pyrophosphohydrolase: FH971_08440.
4. 5-(5-Phospho-D-ribosylaminoformimino)-1-(5-phosphoribosyl)-imidazole-4-carboxamide <=> N-(5'-Phospho-D-1'-ribulosylformimino)-5-amino-1-(5''-phospho-D-ribosyl)-4-imidazolecarboxamide (R04640, EC 5.3.1.16). Catalysed by phosphoribosylformimino-5-aminoimidazole carboxamide ribotide isomerase: hisA (FH971_08450).
5. N-(5'-Phospho-D-1'-ribulosylformimino)-5-amino-1-(5''-phospho-D-ribosyl)-4-imidazolecarboxamide => D-erythro-1-(Imidazol-4-yl)glycerol 3-phosphate. N-(5'-Phospho-D-1'-ribulosylformimino)-5-amino-1-(5''-phospho-D-ribosyl)-4-imidazolecarboxamide + L-Glutamine <=> D-erythro-1-(Imidazol-4-yl)glycerol 3-phosphate + 1-(5'-Phosphoribosyl)-5-amino-4-imidazolecarboxamide + L-Glutamate (R04558, EC 4.3.2.10). Catalysed by imidazole glycerol-phosphate synthase subunit HisF: hisF (FH971_08445); imidazole glycerol-phosphate synthase subunit HisH: hisH (FH971_08455).
6. D-erythro-1-(Imidazol-4-yl)glycerol 3-phosphate => 3-(Imidazol-4-yl)-2-oxopropyl phosphate. D-erythro-1-(Imidazol-4-yl)glycerol 3-phosphate <=> 3-(Imidazol-4-yl)-2-oxopropyl phosphate + H2O (R03457, EC 4.2.1.19). Catalysed by imidazoleglycerol-phosphate dehydratase / histidinol-phosphatase: hisB (FH971_08460).
7. 3-(Imidazol-4-yl)-2-oxopropyl phosphate => L-Histidinol phosphate. L-Histidinol phosphate + 2-Oxoglutarate <=> 3-(Imidazol-4-yl)-2-oxopropyl phosphate + L-Glutamate (R03243, EC 2.6.1.9). Catalysed by histidinol-phosphate aminotransferase: FH971_08465.
8. L-Histidinol phosphate => L-Histidinol. L-Histidinol phosphate + H2O <=> L-Histidinol + Orthophosphate (R03013, EC 3.1.3.15). Catalysed by imidazoleglycerol-phosphate dehydratase / histidinol-phosphatase: hisB.
9. L-Histidinol => L-Histidinal. L-Histidinol + NAD+ <=> L-Histidinal + NADH + H+ (R03012, EC 1.1.1.23). Catalysed by histidinol dehydrogenase: hisD (FH971_08470).
10. L-Histidinal => L-Histidine. L-Histidinal + H2O + NAD+ <=> L-Histidine + NADH + H+ (R01163, EC 1.1.1.23). Catalysed by histidinol dehydrogenase: hisD.

Tryptophan biosynthesis, chorismate => tryptophan (module M00023, complete in this genome)
1. Chorismate => Anthranilate. Chorismate + Ammonia <=> Anthranilate + Pyruvate + H2O (R00985, EC 4.1.3.27). Catalysed by anthranilate synthase component I: FH971_12470; anthranilate synthase component II: FH971_12475. Alternatively: Chorismate + L-Glutamine <=> Anthranilate + Pyruvate + L-Glutamate (R00986, EC 4.1.3.27). Catalysed by anthranilate synthase component I: FH971_12470; anthranilate synthase component II: FH971_12475.
2. Anthranilate => N-(5-Phospho-D-ribosyl)anthranilate. N-(5-Phospho-D-ribosyl)anthranilate + Diphosphate <=> Anthranilate + 5-Phospho-alpha-D-ribose 1-diphosphate (R01073, EC 2.4.2.18). Catalysed by anthranilate phosphoribosyltransferase: trpD (FH971_12480).
3. N-(5-Phospho-D-ribosyl)anthranilate <=> 1-(2-Carboxyphenylamino)-1-deoxy-D-ribulose 5-phosphate (R03509, EC 5.3.1.24). Catalysed by indole-3-glycerol phosphate synthase / phosphoribosylanthranilate isomerase: trpCF (FH971_12485).
4. 1-(2-Carboxyphenylamino)-1-deoxy-D-ribulose 5-phosphate => Indoleglycerol phosphate. 1-(2-Carboxyphenylamino)-1-deoxy-D-ribulose 5-phosphate <=> Indoleglycerol phosphate + CO2 + H2O (R03508, EC 4.1.1.48). Catalysed by indole-3-glycerol phosphate synthase / phosphoribosylanthranilate isomerase: trpCF.
5. Indoleglycerol phosphate => L-Tryptophan. L-Serine + Indoleglycerol phosphate <=> L-Tryptophan + D-Glyceraldehyde 3-phosphate + H2O (R02722, EC 4.2.1.20). Catalysed by tryptophan synthase alpha chain: trpA (FH971_12495); tryptophan synthase beta chain: trpB (FH971_12490).

Glycolysis, core module involving three-carbon compounds (module M00002, complete in this genome)
1. Glycerone phosphate <=> D-Glyceraldehyde 3-phosphate. D-Glyceraldehyde 3-phosphate <=> Glycerone phosphate (R01015, EC 5.3.1.1). Catalysed by triosephosphate isomerase (TIM): FH971_15125.
2. D-Glyceraldehyde 3-phosphate <=> 3-Phospho-D-glyceroyl phosphate. D-Glyceraldehyde 3-phosphate + Orthophosphate + NAD+ <=> 3-Phospho-D-glyceroyl phosphate + NADH + H+ (R01061, EC 1.2.1.12). Catalysed by glyceraldehyde 3-phosphate dehydrogenase (phosphorylating): FH971_10270, gap (FH971_10280).
3. 3-Phospho-D-glyceroyl phosphate <=> 3-Phospho-D-glycerate. ATP + 3-Phospho-D-glycerate <=> ADP + 3-Phospho-D-glyceroyl phosphate (R01512, EC 2.7.2.3). Catalysed by phosphoglycerate kinase: FH971_16660.
4. 3-Phospho-D-glycerate <=> 2-Phospho-D-glycerate. 2-Phospho-D-glycerate <=> 3-Phospho-D-glycerate (R01518, EC 5.4.2.12). Catalysed by 2,3-bisphosphoglycerate-independent phosphoglycerate mutase: FH971_19635.
5. 2-Phospho-D-glycerate <=> Phosphoenolpyruvate. 2-Phospho-D-glycerate <=> Phosphoenolpyruvate + H2O (R00658, EC 4.2.1.11). Catalysed by enolase 1/2/3: eno (FH971_08035), FH971_14820.
6. Phosphoenolpyruvate => Pyruvate. ATP + Pyruvate <=> ADP + Phosphoenolpyruvate (R00200, EC 2.7.1.40). Catalysed by pyruvate kinase: pyk (FH971_10515).

Ornithine biosynthesis, glutamate => ornithine (module M00028, complete in this genome)
1. L-Glutamate => N-Acetyl-L-glutamate. Acetyl-CoA + L-Glutamate <=> CoA + N-Acetyl-L-glutamate (R00259, EC 2.3.1.1). Catalysed by amino-acid N-acetyltransferase: FH971_00520.
2. N-Acetyl-L-glutamate => N-Acetyl-L-glutamate 5-phosphate. ATP + N-Acetyl-L-glutamate <=> ADP + N-Acetyl-L-glutamate 5-phosphate (R02649, EC 2.7.2.8). Catalysed by acetylglutamate kinase: argB (FH971_00835).
3. N-Acetyl-L-glutamate 5-phosphate => N-Acetyl-L-glutamate 5-semialdehyde. N-Acetyl-L-glutamate 5-semialdehyde + Orthophosphate + NADP+ <=> N-Acetyl-L-glutamate 5-phosphate + NADPH + H+ (R03443, EC 1.2.1.38). Catalysed by N-acetyl-gamma-glutamyl-phosphate reductase: argC (FH971_00830).
4. N-Acetyl-L-glutamate 5-semialdehyde => N-Acetylornithine. N-Acetylornithine + 2-Oxoglutarate <=> N-Acetyl-L-glutamate 5-semialdehyde + L-Glutamate (R02283, EC 2.6.1.11). Catalysed by acetylornithine/N-succinyldiaminopimelate aminotransferase: FH971_17125.
5. N-Acetylornithine => L-Ornithine. N-Acetylornithine + H2O <=> Acetate + L-Ornithine (R00669, EC 3.5.1.16). Catalysed by acetylornithine deacetylase: argE (FH971_00825).

Pentose phosphate pathway, non-oxidative phase, fructose-6P => ribose-5P (module M00007, complete in this genome)
1. D-Fructose 6-phosphate + D-Glyceraldehyde 3-phosphate <=> D-Erythrose 4-phosphate + D-Xylulose 5-phosphate (R01067, EC 2.2.1.1). Catalysed by transketolase: tkt (FH971_16670).
2. D-Erythrose 4-phosphate + D-Fructose 6-phosphate <=> Sedoheptulose 7-phosphate + D-Glyceraldehyde 3-phosphate. Sedoheptulose 7-phosphate + D-Glyceraldehyde 3-phosphate <=> D-Erythrose 4-phosphate + D-Fructose 6-phosphate (R08575, EC 2.2.1.2). Catalysed by transaldolase: tal (FH971_05285).
3. Sedoheptulose 7-phosphate + D-Glyceraldehyde 3-phosphate <=> D-Ribose 5-phosphate + D-Xylulose 5-phosphate (R01641, EC 2.2.1.1). Catalysed by transketolase: tkt.
4. D-Xylulose 5-phosphate <=> D-Ribulose 5-phosphate. D-Ribulose 5-phosphate <=> D-Xylulose 5-phosphate (R01529, EC 5.1.3.1). Catalysed by ribulose-phosphate 3-epimerase: FH971_01735.
5. D-Ribulose 5-phosphate <=> D-Ribose 5-phosphate. D-Ribose 5-phosphate <=> D-Ribulose 5-phosphate (R01056, EC 5.3.1.6). Catalysed by ribose 5-phosphate isomerase A: rpiA (FH971_15775).

Citrate cycle, first carbon oxidation, oxaloacetate => 2-oxoglutarate (module M00010, complete in this genome)
1. Oxaloacetate + Acetyl-CoA => Citrate. Citrate + CoA <=> Acetyl-CoA + H2O + Oxaloacetate (R00351, EC 2.3.3.1, 2.3.3.5). Catalysed by citrate synthase: FH971_11740; 2-methylcitrate synthase: prpC (FH971_10690).
2. Citrate => Isocitrate. Citrate <=> cis-Aconitate + H2O (R01325, EC 4.2.1.3). Catalysed by aconitate hydratase: acnA (FH971_01030); aconitate hydratase 2 / 2-methylisocitrate dehydratase: acnB (FH971_18915). Then: Isocitrate <=> cis-Aconitate + H2O (R01900, EC 4.2.1.3). Catalysed by aconitate hydratase: acnA; aconitate hydratase 2 / 2-methylisocitrate dehydratase: acnB. Alternatively: Citrate <=> Isocitrate (R01324, EC 4.2.1.3). Catalysed by aconitate hydratase: acnA; aconitate hydratase 2 / 2-methylisocitrate dehydratase: acnB.
3. Isocitrate => 2-Oxoglutarate. Isocitrate + NADP+ <=> Oxalosuccinate + NADPH + H+ (R01899, EC 1.1.1.42). Catalysed by isocitrate dehydrogenase: FH971_11325. Then: Oxalosuccinate <=> 2-Oxoglutarate + CO2 (R00268, EC 1.1.1.42). Catalysed by isocitrate dehydrogenase: FH971_11325. Alternatively: Isocitrate + NADP+ <=> 2-Oxoglutarate + CO2 + NADPH + H+ (R00267, EC 1.1.1.42). Catalysed by isocitrate dehydrogenase: FH971_11325. Alternatively: Isocitrate + NAD+ <=> 2-Oxoglutarate + CO2 + NADH + H+ (R00709, EC 1.1.1.41). Catalysed by isocitrate dehydrogenase (NAD+): FH971_05940.

Serine biosynthesis, glycerate-3P => serine (module M00020, complete in this genome)
1. 3-Phospho-D-glycerate <=> 3-Phosphonooxypyruvate. 3-Phospho-D-glycerate + NAD+ <=> 3-Phosphonooxypyruvate + NADH + H+ (R01513, EC 1.1.1.95). Catalysed by D-3-phosphoglycerate dehydrogenase / 2-oxoglutarate reductase: serA (FH971_02720).
2. 3-Phosphonooxypyruvate <=> O-Phospho-L-serine. O-Phospho-L-serine + 2-Oxoglutarate <=> 3-Phosphonooxypyruvate + L-Glutamate (R04173, EC 2.6.1.52). Catalysed by phosphoserine aminotransferase: serC (FH971_09300).
3. O-Phospho-L-serine => L-Serine. O-Phospho-L-serine + H2O <=> L-Serine + Orthophosphate (R00582, EC 3.1.3.3). Catalysed by phosphoserine phosphatase: serB (FH971_15015).

Phenylalanine biosynthesis, chorismate => phenylpyruvate => phenylalanine (module M00024, complete in this genome)
1. Chorismate <=> Prephenate (R01715, EC 5.4.99.5). Catalysed by chorismate mutase / prephenate dehydratase: FH971_05220; chorismate mutase / prephenate dehydrogenase: tyrA (FH971_05205).
2. Prephenate => Phenylpyruvate. Prephenate <=> Phenylpyruvate + H2O + CO2 (R01373, EC 4.2.1.51). Catalysed by chorismate mutase / prephenate dehydratase: FH971_05220.
3. Phenylpyruvate => L-Phenylalanine. L-Phenylalanine + 2-Oxoglutarate <=> Phenylpyruvate + L-Glutamate (R00694, EC 2.6.1.1, 2.6.1.57, 2.6.1.9). Catalysed by aspartate aminotransferase: FH971_09325; histidinol-phosphate aminotransferase: FH971_08465; aromatic-amino-acid transaminase: FH971_09800.

Tyrosine biosynthesis, chorismate => HPP => tyrosine (module M00025, complete in this genome)
1. Chorismate => Prephenate. Reaction R01715 (FH971_05220, tyrA), as in step 1 of module M00024.
2. Prephenate => 3-(4-Hydroxyphenyl)pyruvate. Prephenate + NAD+ <=> 3-(4-Hydroxyphenyl)pyruvate + CO2 + NADH + H+ (R01728, EC 1.3.1.12). Catalysed by chorismate mutase / prephenate dehydrogenase: tyrA.
3. 3-(4-Hydroxyphenyl)pyruvate => L-Tyrosine. L-Tyrosine + 2-Oxoglutarate <=> 3-(4-Hydroxyphenyl)pyruvate + L-Glutamate (R00734, EC 2.6.1.1, 2.6.1.57, 2.6.1.9). Catalysed by aspartate aminotransferase: FH971_09325; histidinol-phosphate aminotransferase: FH971_08465; aromatic-amino-acid transaminase: FH971_09800.

Proline biosynthesis, glutamate => proline (module M00015, complete in this genome)
1. L-Glutamate => L-Glutamyl 5-phosphate. ATP + L-Glutamate <=> ADP + L-Glutamyl 5-phosphate (R00239, EC 2.7.2.11). Catalysed by glutamate 5-kinase: proB (FH971_15220), proB (FH971_16135).
2. L-Glutamyl 5-phosphate => L-Glutamate 5-semialdehyde. L-Glutamate 5-semialdehyde + Orthophosphate + NADP+ <=> L-Glutamyl 5-phosphate + NADPH + H+ (R03313, EC 1.2.1.41). Catalysed by glutamate-5-semialdehyde dehydrogenase: FH971_15215, FH971_16140.
3. L-Glutamate 5-semialdehyde => (S)-1-Pyrroline-5-carboxylate. L-Glutamate 5-semialdehyde <=> (S)-1-Pyrroline-5-carboxylate + H2O (R03314). Non-enzymatic.
4. (S)-1-Pyrroline-5-carboxylate => L-Proline. L-Proline + NADP+ <=> (S)-1-Pyrroline-5-carboxylate + NADPH + H+ (R01251, EC 1.5.1.2). Catalysed by pyrroline-5-carboxylate reductase: FH971_05500.

Arginine biosynthesis, ornithine => arginine (module M00844, complete in this genome)
1. Carbamoyl phosphate + L-Ornithine => L-Citrulline. Carbamoyl phosphate + L-Ornithine <=> Orthophosphate + L-Citrulline (R01398, EC 2.1.3.3). Catalysed by ornithine carbamoyltransferase: FH971_00840.
2. L-Citrulline + L-Aspartate => N-(L-Arginino)succinate. ATP + L-Citrulline + L-Aspartate <=> AMP + Diphosphate + N-(L-Arginino)succinate (R01954, EC 6.3.4.5). Catalysed by argininosuccinate synthase: FH971_00845.
3. N-(L-Arginino)succinate => L-Arginine + Fumarate. N-(L-Arginino)succinate <=> Fumarate + L-Arginine (R01086, EC 4.3.2.1). Catalysed by argininosuccinate lyase: argH (FH971_00850).

Cysteine biosynthesis, serine => cysteine (module M00021, complete in this genome)
1. L-Serine => O-Acetyl-L-serine. L-Serine + Acetyl-CoA <=> O-Acetyl-L-serine + CoA (R00586, EC 2.3.1.30). Catalysed by serine O-acetyltransferase: cysE (FH971_07680).
2. O-Acetyl-L-serine + Hydrogen sulfide => L-Cysteine. O-Acetyl-L-serine + Hydrogen sulfide <=> L-Cysteine + Acetate (R00897, EC 2.5.1.47). Catalysed by cysteine synthase: cysK (FH971_07415), FH971_10575.

Shikimate pathway, phosphoenolpyruvate + erythrose-4P => chorismate (module M00022, partly present)
1. Phosphoenolpyruvate + D-Erythrose 4-phosphate => 2-Dehydro-3-deoxy-D-arabino-heptonate 7-phosphate. Phosphoenolpyruvate + D-Erythrose 4-phosphate + H2O <=> 2-Dehydro-3-deoxy-D-arabino-heptonate 7-phosphate + Orthophosphate (R01826, EC 2.5.1.54). Catalysed by 3-deoxy-7-phosphoheptulonate synthase: FH971_05200, FH971_11495, aroG (FH971_16765).
2. 2-Dehydro-3-deoxy-D-arabino-heptonate 7-phosphate => 3-Dehydroquinate. 2-Dehydro-3-deoxy-D-arabino-heptonate 7-phosphate <=> 3-Dehydroquinate + Orthophosphate (R03083, EC 4.2.3.4). Catalysed by 3-dehydroquinate synthase: aroB (FH971_01710).
3. 3-Dehydroquinate => 3-Dehydroshikimate. 3-Dehydroquinate <=> 3-Dehydroshikimate + H2O (R03084, EC 4.2.1.10). Catalysed by 3-dehydroquinate dehydratase II: aroQ (FH971_18070).
4. 3-Dehydroshikimate => Shikimate. Shikimate + NADP+ <=> 3-Dehydroshikimate + NADPH + H+ (R02413, EC 1.1.1.25). Catalysed by shikimate dehydrogenase: aroE (FH971_00170).
5. Shikimate => Shikimate 3-phosphate. ATP + Shikimate <=> ADP + Shikimate 3-phosphate (R02412, EC 2.7.1.71). Catalysed by shikimate kinase: aroK (FH971_01705).
6. Shikimate 3-phosphate => 5-O-(1-Carboxyvinyl)-3-phosphoshikimate. Phosphoenolpyruvate + Shikimate 3-phosphate <=> Orthophosphate + 5-O-(1-Carboxyvinyl)-3-phosphoshikimate (R03460, EC 2.5.1.19). Catalysed by 3-phosphoshikimate 1-carboxyvinyltransferase: aroA (FH971_09330).
7. 5-O-(1-Carboxyvinyl)-3-phosphoshikimate => Chorismate. Reaction R01714. No gene is listed for this step.

Isoleucine biosynthesis, pyruvate => 2-oxobutanoate (module M00535, partly present)
1. Pyruvate => (R)-2-Methylmalate. Reaction R07399. No gene is listed for this step.
2. (R)-2-Methylmalate => 2-Methylmaleate. (R)-2-Methylmalate <=> 2-Methylmaleate + H2O (R03896, EC 4.2.1.35). Catalysed by 3-isopropylmalate/(R)-2-methylmalate dehydratase large subunit: leuC (FH971_00555); 3-isopropylmalate/(R)-2-methylmalate dehydratase small subunit: leuD (FH971_00560).
3. 2-Methylmaleate => D-erythro-3-Methylmalate. 2-Methylmaleate + H2O <=> D-erythro-3-Methylmalate (R03898, EC 4.2.1.35). Catalysed by 3-isopropylmalate/(R)-2-methylmalate dehydratase large subunit: leuC; 3-isopropylmalate/(R)-2-methylmalate dehydratase small subunit: leuD.
4. D-erythro-3-Methylmalate => 2-Oxobutanoate. 2-Oxobutanoate + CO2 + NADH + H+ <=> D-erythro-3-Methylmalate + NAD+ (R00994, EC 1.1.1.85). Catalysed by 3-isopropylmalate dehydrogenase: leuB (FH971_00550).

Cysteine biosynthesis, methionine => cysteine (module M00609, partly present)
1. L-Methionine => S-Adenosyl-L-methionine. Orthophosphate + Diphosphate + S-Adenosyl-L-methionine <=> ATP + L-Methionine + H2O (R00177, EC 2.5.1.6). Catalysed by S-adenosylmethionine synthetase: FH971_16675.
2. S-Adenosyl-L-methionine => S-Adenosyl-L-homocysteine. Reaction R10404. No gene is listed for this step.
3. S-Adenosyl-L-homocysteine => S-Ribosyl-L-homocysteine. S-Adenosyl-L-homocysteine + H2O <=> S-Ribosyl-L-homocysteine + Adenine (R00194, EC 3.2.2.9). Catalysed by adenosylhomocysteine nucleosidase: FH971_04955.
4. S-Ribosyl-L-homocysteine => L-Homocysteine. S-Ribosyl-L-homocysteine <=> (S)-4,5-Dihydroxypentane-2,3-dione + L-Homocysteine (R01291, EC 4.4.1.21). Catalysed by S-ribosylhomocysteine lyase: luxS (FH971_15305).
5. L-Homocysteine => L-Cystathionine. Reaction R10305. No gene is listed for this step.
6. L-Cystathionine => L-Cysteine. Reaction R01001. No gene is listed for this step.

Further reactions
- N-Acetyl-L-citrulline => L-Citrulline. N-Acetyl-L-citrulline + H2O <=> Acetate + L-Citrulline (R09107, EC 3.5.1.16). Catalysed by acetylornithine deacetylase: argE.
- L-Threonine => 2-Oxobutanoate. L-Threonine <=> 2-Oxobutanoate + Ammonia (R00996, EC 4.3.1.19). Catalysed by threonine dehydratase: ilvA (FH971_01995).
- O-Phospho-L-homoserine => L-Threonine. O-Phospho-L-homoserine + H2O <=> L-Threonine + Orthophosphate (R01466, EC 4.2.3.1). Catalysed by threonine synthase: thrC (FH971_05265).
- D-Fructose 1,6-bisphosphate <=> D-Glyceraldehyde 3-phosphate. D-Fructose 1,6-bisphosphate <=> Glycerone phosphate + D-Glyceraldehyde 3-phosphate (R01068, EC 4.1.2.13). Catalysed by fructose-bisphosphate aldolase, class II: FH971_16655.
- Prephenate => L-Arogenate. Oxaloacetate + L-Arogenate <=> L-Aspartate + Prephenate (R01731, EC 2.6.1.57). Catalysed by aromatic-amino-acid transaminase: FH971_09800.
- L-Arogenate => L-Phenylalanine. L-Arogenate <=> L-Phenylalanine + H2O + CO2 (R00691, EC 4.2.1.51). Catalysed by chorismate mutase / prephenate dehydratase: FH971_05220.
- D-Ribose 5-phosphate => 5-Phospho-alpha-D-ribose 1-diphosphate. ATP + D-Ribose 5-phosphate <=> AMP + 5-Phospho-alpha-D-ribose 1-diphosphate (R01049, EC 2.7.6.1). Catalysed by ribose-phosphate pyrophosphokinase: FH971_03930.
- 3-Methyl-2-oxobutanoic acid => alpha-Isopropylmalate. alpha-Isopropylmalate + CoA <=> Acetyl-CoA + 3-Methyl-2-oxobutanoic acid + H2O (R01213, EC 2.3.3.13). Catalysed by 2-isopropylmalate synthase: leuA (FH971_00545).
- alpha-Isopropylmalate => (2R,3S)-3-Isopropylmalate. (2R,3S)-3-Isopropylmalate <=> alpha-Isopropylmalate (R10170, EC 4.2.1.33). Catalysed by 3-isopropylmalate/(R)-2-methylmalate dehydratase large subunit: leuC; 3-isopropylmalate/(R)-2-methylmalate dehydratase small subunit: leuD.
- (2R,3S)-3-Isopropylmalate => 4-Methyl-2-oxopentanoate. (2R,3S)-3-Isopropylmalate + NAD+ <=> 4-Methyl-2-oxopentanoate + CO2 + NADH + H+ (R10052, EC 1.1.1.85). Catalysed by 3-isopropylmalate dehydrogenase: leuB.
- L-Aspartate <=> Oxaloacetate. L-Aspartate + 2-Oxoglutarate <=> Oxaloacetate + L-Glutamate (R00355, EC 2.6.1.1). Catalysed by aspartate aminotransferase: FH971_09325.
- L-Aspartate => L-Asparagine. ATP + L-Aspartate + L-Glutamine + H2O <=> AMP + Diphosphate + L-Asparagine + L-Glutamate (R00578, EC 6.3.5.4). Catalysed by asparagine synthase (glutamine-hydrolysing): FH971_08140.
- L-Glutamate => L-Glutamine. ATP + L-Glutamate + Ammonia <=> ADP + Orthophosphate + L-Glutamine (R00253, EC 6.3.1.2). Catalysed by glutamine synthetase: FH971_01465, FH971_04740.
- L-Glutamine => L-Glutamate. 2 L-Glutamate + NADP+ <=> L-Glutamine + 2-Oxoglutarate + NADPH + H+ (R00114, EC 1.4.1.13). Catalysed by glutamate synthase (NADPH) large chain: gltB (FH971_05025); glutamate synthase (NADPH) small chain: FH971_05020.
- L-Threonine <=> Glycine. L-Threonine <=> Glycine + Acetaldehyde (R00751, EC 4.1.2.48). Catalysed by threonine aldolase: ltaE (FH971_05830).
- Glycine <=> L-Serine. 5,10-Methylenetetrahydrofolate + Glycine + H2O <=> Tetrahydrofolate + L-Serine (R00945, EC 2.1.2.1). Catalysed by glycine hydroxymethyltransferase: FH971_14915.
- L-Serine => Pyruvate. L-Serine <=> Pyruvate + Ammonia (R00220, EC 4.3.1.17, 4.3.1.19). Catalysed by L-serine dehydratase: FH971_11850; threonine dehydratase: ilvA.
- 2-Oxoglutarate <=> L-Glutamate. L-Alanine + 2-Oxoglutarate <=> Pyruvate + L-Glutamate (R00258, EC 2.6.1.2). Catalysed by alanine-synthesizing transaminase: FH971_10435.
- (S)-1-Pyrroline-5-carboxylate => L-Proline. L-Proline + NAD+ <=> (S)-1-Pyrroline-5-carboxylate + NADH + H+ (R01248, EC 1.5.1.2). Catalysed by pyrroline-5-carboxylate reductase: FH971_05500.
- O-Phospho-L-serine => L-Cysteine. O-Phospho-L-serine + Hydrogen sulfide <=> L-Cysteine + Orthophosphate (R07274, EC 2.5.1.47). Catalysed by cysteine synthase: cysK, FH971_10575.
- L-Phenylalanine => L-Tyrosine. Tetrahydrobiopterin + L-Phenylalanine + Oxygen <=> Dihydrobiopterin + L-Tyrosine + H2O (R01795, EC 1.14.16.1). Catalysed by phenylalanine-4-hydroxylase: FH971_13030.
- L-Histidinol => L-Histidine. L-Histidinol + 2 NAD+ + H2O <=> L-Histidine + 2 NADH + 2 H+ (R01158, EC 1.1.1.23). Catalysed by histidinol dehydrogenase: hisD.
- L-Leucine <=> 4-Methyl-2-oxopentanoate. L-Leucine + 2-Oxoglutarate <=> 4-Methyl-2-oxopentanoate + L-Glutamate (R01090, EC 2.6.1.42). Catalysed by branched-chain amino acid aminotransferase: FH971_01935.

Modules complete in this genome
- Valine/isoleucine biosynthesis, pyruvate => valine / 2-oxobutanoate => isoleucine (M00019)
- Serine biosynthesis, glycerate-3P => serine (M00020)
- Cysteine biosynthesis, serine => cysteine (M00021)
- Tryptophan biosynthesis, chorismate => tryptophan (M00023)
- Phenylalanine biosynthesis, chorismate => phenylpyruvate => phenylalanine (M00024)
- Tyrosine biosynthesis, chorismate => HPP => tyrosine (M00025)
- Histidine biosynthesis, PRPP => histidine (M00026)
- Ornithine biosynthesis, glutamate => ornithine (M00028)
- Citrate cycle, first carbon oxidation, oxaloacetate => 2-oxoglutarate (M00010)
- Glycolysis, core module involving three-carbon compounds (M00002)
- PRPP biosynthesis, ribose-5P => PRPP (M00005)
- Pentose phosphate pathway, non-oxidative phase, fructose-6P => ribose-5P (M00007)
- Proline biosynthesis, glutamate => proline (M00015)
- Lysine biosynthesis, succinyl-DAP pathway, aspartate => lysine (M00016)
- Methionine biosynthesis, aspartate => homoserine => methionine (M00017)
- Threonine biosynthesis, aspartate => homoserine => threonine (M00018)
- Isoleucine biosynthesis, threonine => 2-oxobutanoate => isoleucine (M00570)
- Leucine biosynthesis, 2-oxoisovalerate => 2-oxoisocaproate (M00432)
- Arginine biosynthesis, ornithine => arginine (M00844)
